One subsystem of The Consensus Genome-Scale Metabolic Model of Yeast (hongzhonglu/digital_cell_course), a genome-scale metabolic model of Saccharomyces cerevisiae S288C: 4 reactions and 5 genes.

reaction | equation | compartment | EC | gene rule | PMID
(R,R)-butanediol dehydrogenase | (R,R)-2,3-butanediol + NAD ⇌ (R)-acetoin + H+ + NADH | cytoplasm | 1.1.1.4 | BDH1 [YAL060W] | -
acetaldehyde condensation | 2 acetaldehyde → (R)-acetoin | cytoplasm | 4.1.1.-, 4.1.1.1, 4.1.1.43, 4.1.1.74 | PDC6 [YGR087C] or PDC1 [YLR044C] or PDC5 [YLR134W] | 12902239
Acetoacetate:CoA ligase (AMP-forming) | ATP + CoA + acetoacetate → acetoacetyl-CoA + AMP + diphosphate | cytoplasm | 6.2.1.16 | - | -
meso-2,3-butanediol dehydrogenase | NAD + meso-2,3-butanediol ⇌ H+ + NADH + acetoin | cytoplasm | 1.1.1.- | BDH2 [YAL061W] or BDH1 [YAL060W] | -

Genes: BDH1, PDC6, PDC1, PDC5, BDH2

Subsystem: Butanoate metabolism